One subsystem of Path2Models BMID000000140478, a genome-scale metabolic model of Coxiella burnetii (strain RSA 331 / Henzerling II): 22 reactions and 22 genes.
The model assigns no subsystems; reactions are grouped by the KEGG pathway of their KEGG reaction, so a group may be only a fragment of its pathway. Arrows are two-way because the pipeline did not curate directions.

- H(+) + CMP + 3-sn-phosphatidyl-L-serine ⇌ a CDP-diacylglycerol + L-serine in the intracellular. CDP-diacylglycerol:L-serine 3-phosphatidyltransferase (EC 2.7.8.8), encoded by COXBURSA331_A0183 or MetaCyc_GI0X_182_MONOMER.
- H(+) + diphosphate(3-) + a CDP-diacylglycerol ⇌ H(+) + a 1,2-diacylglycerol-3-phosphate + CTP(3-) in the intracellular. CTP:phosphatidate cytidyltransferase (EC 2.7.7.41), encoded by COXBURSA331_A1540 or MetaCyc_GI0X_1544_MONOMER.
- a 1,2-diacylglycerol-3-phosphate + CoA ⇌ 1-acyl-sn-glycerol 3-phosphate + acyl-CoA in the intracellular. acyl-CoA:1-acyl-sn-glycerol-3-phosphate 2-O-acyltransferase (EC 2.3.1.51), encoded by COXBURSA331_A2175.
- CoA + 1-acyl-sn-glycerol 3-phosphate ⇌ acyl-CoA + sn-glycerol 3-phosphate(2-) in the intracellular. acyl-CoA:sn-glycerol-3-phosphate 1-O-acyltransferase (EC 2.3.1.15), encoded by COXBURSA331_A0601 or COXBURSA331_A1382 or MetaCyc_GI0X_606_MONOMER.
- H2O + sn-glycero-3-phosphoethanolamine zwitterion ⇌ H(+) + ethanolamine + sn-glycerol 3-phosphate(2-) in the intracellular. sn-Glycero-3-phosphoethanolamine glycerophosphohydrolase (EC 3.1.4.2, 3.1.4.46), encoded by COXBURSA331_A0756.
- ethanolamine + 3-sn-phosphatidyl-L-serine ⇌ sn-glycero-3-phosphoethanolamine zwitterion + L-serine in the intracellular. L-1-phosphatidylethanolamine:L-serine phosphatidyltransferase (EC 2.7.8.29), encoded by COXBURSA331_A2025.
- H2O + sn-glycero-3-phosphoethanolamine zwitterion ⇌ H(+) + fatty acid anion + 1-acyl-sn-glycero-3-phosphoethanolamine in the intracellular. Phosphatidylethanolamine 2-acylhydrolase (EC 3.1.1.4), encoded by COXBURSA331_A0598.
- H(+) + 2-acylglycerophosphocholine + fatty acid anion ⇌ H(+) + a 1,2-diacyl-sn-glycero-3-phosphocholine + H2O in the intracellular. Phosphatidylcholine 1-acylhydrolase (EC 3.1.1.32), encoded by COXBURSA331_A0598 or MetaCyc_GI0X_603_MONOMER.
- H(+) + fatty acid anion + 1-acylglycerophosphocholine ⇌ H(+) + a 1,2-diacyl-sn-glycero-3-phosphocholine + H2O in the intracellular. Phosphatidylcholine 2-acylhydrolase (EC 3.1.1.4), encoded by COXBURSA331_A0598 or MetaCyc_GI0X_1032_MONOMER.
- H(+) + a 1,2-diacylglycerol-3-phosphate + choline ⇌ a 1,2-diacyl-sn-glycero-3-phosphocholine + H2O in the intracellular. Phosphatidylcholine phosphatidohydrolase (EC 3.1.4.4), encoded by MetaCyc_GI0X_978_MONOMER.
- H(+) + choline phosphate + 1,2-diacyl-sn-glycerol ⇌ a 1,2-diacyl-sn-glycero-3-phosphocholine + H2O in the intracellular. Phosphatidylcholine cholinephosphohydrolase (EC 3.1.4.3), no gene assigned.
- H2O + 3-sn-phosphatidyl-L-serine ⇌ 2-acyl-sn-glycero-3-phosphoserine + fatty acid anion in the intracellular. Phosphatidylserine 1-acylhydrolase (EC 3.1.1.32), encoded by COXBURSA331_A0598.
- H2O + sn-glycero-3-phosphoethanolamine zwitterion ⇌ H(+) + fatty acid anion + 2-acyl-sn-glycero-3-phosphoethanolamine in the intracellular. Phosphatidylethanolamine 1-acylhydrolase (EC 3.1.1.32), encoded by COXBURSA331_A0598 or MetaCyc_GI0X_603_MONOMER.
- H(+) + 3-sn-phosphatidyl-L-serine ⇌ CO(2) + sn-glycero-3-phosphoethanolamine zwitterion in the intracellular. Phsophatidyl-L-serine carboxy-lyase (EC 4.1.1.65), encoded by COXBURSA331_A2025 or MetaCyc_GI0X_2030_MONOMER.
- H(+) + NADH(2-) + glycerone phosphate ⇌ sn-glycerol 3-phosphate(2-) + NAD(+) in the intracellular. sn-Glycerol-3-phosphate:NAD+ 2-oxidoreductase (EC 1.1.1.261, 1.1.1.8, 1.1.1.94), encoded by COXBURSA331_A1701.
- H(+) + NADPH + glycerone phosphate ⇌ NADP(+) + sn-glycerol 3-phosphate(2-) in the intracellular. sn-Glycerol-3-phosphate:NADP+ 2-oxidoreductase (EC 1.1.1.261, 1.1.1.94), encoded by COXBURSA331_A1701 or MetaCyc_GI0X_1706_MONOMER.
- H(+) + sn-glycerol 3-phosphate(2-) + FAD ⇌ H(+) + FADH2 + glycerone phosphate in the intracellular. sn-Glycerol-3-phosphate:(acceptor) 2-oxidoreductase (EC 1.1.5.3, 1.1.99.5), encoded by COXBURSA331_A1013.
- H2O + L-alpha-glycerophosphocholine ⇌ H(+) + sn-glycerol 3-phosphate(2-) + choline in the intracellular. sn-Glycero-3-phosphocholine glycerophosphohydrolase (EC 3.1.4.2, 3.1.4.46), encoded by COXBURSA331_A0756.
- H(+) + CMP + 3-(3-sn-phosphatidyl)-sn-glycerol 1-phosphate ⇌ a CDP-diacylglycerol + sn-glycerol 3-phosphate(2-) in the intracellular. CDP-diacylglycerol:sn-glycerol-3-phosphate 3-phosphatidyltransferase (EC 2.7.8.5), encoded by COXBURSA331_A0908 or MetaCyc_GI0X_915_MONOMER.
- H(+) + CMP + a cardiolipin ⇌ a CDP-diacylglycerol + sn-glycerol 3-phosphate(2-) in the intracellular. CDP-diacylglycerol:phosphatidylglycerol 3-phosphatidyltransferase (EC 2.7.8.-, 2.7.8.5), encoded by COXBURSA331_A0180 or MetaCyc_GI0X_180_MONOMER.
- alditol + a cardiolipin ⇌ 2 sn-glycerol 3-phosphate(2-) in the intracellular. R07390 (EC 2.7.8.-), encoded by COXBURSA331_A0180 or MetaCyc_GI0X_180_MONOMER.
- H2O + 3-(3-sn-phosphatidyl)-sn-glycerol 1-phosphate ⇌ sn-glycerol 3-phosphate(2-) + phosphate in the intracellular. Phosphatidylglycerophosphate phosphohydrolase (EC 3.1.3.27), no gene assigned.

Subsystem: Glycerophospholipid metabolism